A KEGG organism pathway
Organism: Brachyspira pilosicoli B2904 (Prokaryotes > Bacteria > Spirochaetota > Brachyspira)
Derived from the reference map by orthology, which does not show that the pathway is active here.

## Genes
* mutS (B2904_orf97): DNA mismatch repair protein MutS [K03555]
* B2904_orf1917: DNA mismatch repair protein [K03572]
* pcrA (B2904_orf104): ATP-dependent DNA helicase [K03657; EC 5.6.2.4]
* B2904_orf32: ATP dependent DNA helicase [K03657; EC 5.6.2.4]
* recJ (B2904_orf2223): single-stranded-DNA-specific exonuclease [K07462; EC 3.1.-.-]
* B2904_orf1886: single-strand binding protein [K03111]
* B2904_orf1982: single-strand binding protein [K03111]
* ssb (B2904_orf407): single-strand-binding protein [K03111]
* B2904_orf1052: DNA polymerase III, alpha subunit [K02337; EC 2.7.7.7]
* B2904_orf1891: DNA polymerase III subunit beta [K02338; EC 2.7.7.7]
* dnaX (B2904_orf362): DNA polymerase III subunits gamma and tau [K02343; EC 2.7.7.7]
* holA (B2904_orf2231): DNA polymerase III subunit delta [K02340; EC 2.7.7.7]
* dnlJ (B2904_orf557): NAD-dependent DNA ligase [K01972; EC 6.5.1.2]

This pathway is Mismatch repair - Brachyspira pilosicoli B2904.
KEGG pathway bpj03430
Class: Genetic Information Processing > Replication and repair

DNA mismatch repair (MMR) is a highly conserved biological pathway that plays a key role in maintaining genomic stability. MMR corrects DNA mismatches generated during DNA replication, thereby preventing mutations from becoming permanent in dividing cells. MMR also suppresses homologous recombination and was recently shown to play a role in DNA damage signaling. Defects in MMR are associated with genome-wide instability, predisposition to certain types of cancer including HNPCC, resistance to certain chemotherapeutic agents, and abnormalities in meiosis and sterility in mammalian systems. The Escherichia coli MMR pathway has been extensively studied and is well characterized. In E. coli, the mismatch-activated MutS-MutL-ATP complex licenses MutH to incise the nearest unmethylated GATC sequence. UvrD and an exonuclease generate a gap. This gap is filled by pol III and DNA ligase. The GATC sites are then methylated by Dam. Several human MMR proteins have been identified based on their homology to E. coli MMR proteins. These include human homologs of MutS and MutL. Although E. coli MutS and MutL proteins are homodimers, human MutS and MutL homologs are heterodimers. The role of hemimethylated dGATC sites as a signal for strand discrimination is not conserved from E. coli to human. Human MMR is presumed to be nick-directed in vivo, and is thought to discriminate daughter and template strands using a strand-specific nick.
